AGORA2 Cutibacterium acnes HL002PA3: Glutamate metabolism
Organism: Cutibacterium acnes HL002PA3
8 reactions and 13 genes.

1. glutamate racemase (GLUR), EC 5.1.1.3
   D-Glutamate <=> L-glutamate  (cytosol)
   Genes: 765117.3.753.peg

2. ATP:L-glutamate 1-phosphotransferase (G1PT)
   ATP + L-glutamate + H+ <=> ADP + L-Glutamyl 1-phosphate  (cytosol)
   Genes: HMPREF9615_RS01730 or WP_002515585.1 or WP_002515073.1

3. Glutamine Synthetase (GLNS), EC 6.3.1.2
   ATP + L-glutamate + Ammonium => ADP + L-glutamine + H+ + phosphate  (cytosol)
   Genes: 765117.3.2184_18.peg or 765117.3.2191_18.peg

4. L-Glutamate:NADP+ oxidoreductase (transaminating) (GLUOX), EC 1.4.1.13
   2 L-glutamate + NADP+ <=> 2-Oxoglutarate + L-glutamine + H+ + NADPH  (cytosol)
   Genes: HMPREF9615_RS03230 and HMPREF9615_RS03225

5. glutamate synthase (NADH2) (GLUSx), EC 1.4.1.13
   2-Oxoglutarate + L-glutamine + H+ + NADH => 2 L-glutamate + NAD+  (cytosol)
   Genes: 765117.3.1032_2.peg or 765117.3.1719_2.peg or 765117.3.1720_1.peg

6. glutamate dehydrogenase (NAD) (GLUDxi), EC 1.4.1.4
   L-glutamate + H2O + NAD+ => 2-Oxoglutarate + H+ + NADH + Ammonium  (cytosol)
   Genes: 765117.3.1515_7.peg

7. 1-pyrroline-5-carboxylate dehydrogenase (P5CD), EC 1.5.1.12
   1-Pyrroline-5-carboxylate + 2 H2O + NAD+ => L-glutamate + H+ + NADH  (cytosol)
   Genes: HMPREF9615_RS00810

8. 1-pyrroline-5-carboxylate dehydrogenase (PUTA3), EC 1.5.1.12
   L-Glutamate 5-semialdehyde + H2O + NAD+ => L-glutamate + 2 H+ + NADH  (cytosol)
   Genes: HMPREF9615_RS00810

Genes: HMPREF9615_RS01730, WP_002515585.1, WP_002515073.1, 765117.3.2184_18.peg, 765117.3.2191_18.peg, 765117.3.1515_7.peg, HMPREF9615_RS03230, HMPREF9615_RS03225, 765117.3.753.peg, 765117.3.1032_2.peg, 765117.3.1719_2.peg, 765117.3.1720_1.peg, HMPREF9615_RS00810